Estrogen metabolism in Homo sapiens
Subsystem of blankName (saracardoso/Metabolic_Models), a genome-scale metabolic model of Homo sapiens. It holds 62 reactions and 71 genes.

- 2 H+ + O2 + testosterone => 19-hydroxytestosterone + H2O in the cytosol. MAR02029 (EC 1.14.14.1), encoded by CYP3A43 or CYP2D6 or CYP3A5 or CYP2C18 or CYP2E1 or CYP2J2 or CYP19A1 or CYP1B1 or CYP2C9 or CYP2C8 or CYP1A1 or CYP1A2 or CYP4B1 or CYP2U1 or CYP3A4 or CYP3A7 or CYP2C19 or CYP2S1 or CYP4F11 or CYP4Z1 or CYP4F12 or CYP4X1 or CYP4F8 or CYP2B6 or CYP2F1 or CYP2A13 or CYP2A7 or CYP2A6 or CYP3A7-CYP3A51P. Closed in the default model.
- 19-hydroxytestosterone + 2 H+ + O2 => 19-oxo-testosterone + 2 H2O in the cytosol. MAR02030 (EC 1.14.14.1), encoded by CYP3A43 or CYP2D6 or CYP3A5 or CYP2C18 or CYP2E1 or CYP2J2 or CYP19A1 or CYP1B1 or CYP2C9 or CYP2C8 or CYP1A1 or CYP1A2 or CYP4B1 or CYP2U1 or CYP3A4 or CYP3A7 or CYP2C19 or CYP2S1 or CYP4F11 or CYP4Z1 or CYP4F12 or CYP4X1 or CYP4F8 or CYP2B6 or CYP2F1 or CYP2A13 or CYP2A7 or CYP2A6 or CYP3A7-CYP3A51P. Closed in the default model.
- 19-oxo-testosterone + NADPH + O2 => estradiol-17beta + formate + H2O + NADP+ in the cytosol. MAR02031 (EC 1.14.14.1), encoded by CYP3A43 or CYP2D6 or CYP3A5 or CYP2C18 or CYP2E1 or CYP2J2 or CYP19A1 or CYP1B1 or CYP2C9 or CYP2C8 or CYP1A1 or CYP1A2 or CYP4B1 or CYP2U1 or CYP3A4 or CYP3A7 or CYP2C19 or CYP2S1 or CYP4F11 or CYP4Z1 or CYP4F12 or CYP4X1 or CYP4F8 or CYP2B6 or CYP2F1 or CYP2A13 or CYP2A7 or CYP2A6 or CYP3A7-CYP3A51P. Closed in the default model.
- estradiol-17beta + H+ + NADPH + O2 => 2-hydroxyestradiol-17beta + H2O + NADP+ in the cytosol. MAR02042 (EC 1.14.14.1), encoded by CYP3A43 or CYP2D6 or CYP3A5 or CYP2C18 or CYP2E1 or CYP2J2 or CYP19A1 or CYP1B1 or CYP2C9 or CYP2C8 or CYP1A1 or CYP1A2 or CYP4B1 or CYP2U1 or CYP3A4 or CYP3A7 or CYP2C19 or CYP2S1 or CYP4F11 or CYP4Z1 or CYP4F12 or CYP4X1 or CYP4F8 or CYP2B6 or CYP2F1 or CYP2A13 or CYP2A7 or CYP2A6. PMID 9380738.
- 2-hydroxy-3-methoxy-17beta-estradiol + H+ + SAH <=> 2-hydroxyestradiol-17beta + SAM in the cytosol. MAR02044 (EC 2.1.1.6), encoded by COMT or LRRC51 or TOMT. PMID 9380738, 11559542, 9380738, 11559542, 11559542, 9380738, 9380738, 11559542.
- 2-hydroxyestradiol-17beta + SAM <=> 2-methoxyestradiol-17beta + H+ + SAH in the cytosol. MAR02045 (EC 2.1.1.6), encoded by COMT or LRRC51 or TOMT. PMID 11559542.
- 17beta-estradiol-2,3-semiquinone + 2 H2O <=> 2-hydroxyestradiol-17beta + H+ + H2O2 in the cytosol. MAR02099 (EC 1.11.1.7, 1.11.1.8, 1.11.2.2), encoded by MPO or TPO or PRDX6 or EPX or LPO.
- estradiol-17beta + H+ + NADPH + O2 => 4-hydroxy-17beta-estradiol + H2O + NADP+ in the cytosol. MAR02046 (EC 1.14.13.67), encoded by CYP3A4. PMID 1449532, 9380738, 9380738, 1449532, 1449532, 9380738, 9380738, 1449532.
- 4-hydroxy-17beta-estradiol + SAM <=> 4-methoxy-17beta-estradiol + H+ + SAH in the cytosol. MAR02048 (EC 2.1.1.6), encoded by COMT or LRRC51 or TOMT. PMID 9380738, 11559542, 11559542, 11559542, 11559542, 9380738, 9380738, 9380738.
- 17beta-estradiol-3,4-semiquinone + 2 H2O <=> 4-hydroxy-17beta-estradiol + H2O2 in the cytosol. MAR02088 (EC 1.11.1.7, 1.11.1.8, 1.11.2.2), encoded by MPO or TPO or PRDX6 or EPX or LPO.
- 4-androstene-3,17-dione + 2 H+ + O2 => 19-hydroxyandrostenedione + H2O in the cytosol. MAR02032 (EC 1.14.14.1), encoded by CYP3A43 or CYP2D6 or CYP3A5 or CYP2C18 or CYP2E1 or CYP2J2 or CYP19A1 or CYP1B1 or CYP2C9 or CYP2C8 or CYP1A1 or CYP1A2 or CYP4B1 or CYP2U1 or CYP3A4 or CYP3A7 or CYP2C19 or CYP2S1 or CYP4F11 or CYP4Z1 or CYP4F12 or CYP4X1 or CYP4F8 or CYP2B6 or CYP2F1 or CYP2A13 or CYP2A7 or CYP2A6 or CYP3A7-CYP3A51P. Closed in the default model.
- 19-hydroxyandrostenedione + 2 H+ + O2 => 19-oxoandrostenedione + 2 H2O in the cytosol. MAR02033 (EC 1.14.14.1), encoded by CYP3A43 or CYP2D6 or CYP3A5 or CYP2C18 or CYP2E1 or CYP2J2 or CYP19A1 or CYP1B1 or CYP2C9 or CYP2C8 or CYP1A1 or CYP1A2 or CYP4B1 or CYP2U1 or CYP3A4 or CYP3A7 or CYP2C19 or CYP2S1 or CYP4F11 or CYP4Z1 or CYP4F12 or CYP4X1 or CYP4F8 or CYP2B6 or CYP2F1 or CYP2A13 or CYP2A7 or CYP2A6 or CYP3A7-CYP3A51P. Closed in the default model.
- 19-oxoandrostenedione + NADPH + O2 => estrone + formate + H2O + NADP+ in the cytosol. MAR02034 (EC 1.14.14.1), encoded by CYP3A43 or CYP2D6 or CYP3A5 or CYP2C18 or CYP2E1 or CYP2J2 or CYP19A1 or CYP1B1 or CYP2C9 or CYP2C8 or CYP1A1 or CYP1A2 or CYP4B1 or CYP2U1 or CYP3A4 or CYP3A7 or CYP2C19 or CYP2S1 or CYP4F11 or CYP4Z1 or CYP4F12 or CYP4X1 or CYP4F8 or CYP2B6 or CYP2F1 or CYP2A13 or CYP2A7 or CYP2A6 or CYP3A7-CYP3A51P. Closed in the default model.
- estrone + H+ + NADPH => estradiol-17beta + NADP+ in the cytosol. MAR02036 (EC 1.1.1.62), encoded by HSD17B6 or HSD17B2 or HSD17B1 or HSD17B7 or HSD17B12 or HSD17B11 or HSD17B8. PMID 19027824. Closed in the default model.
- estrone + PAPS => estrone 3-sulfate + H+ + PAP in the cytosol. MAR02037 (EC 2.8.2.4), encoded by SULT1E1 or SULT1A1 or SULT1A3. Closed in the default model.
- estrone 3-sulfate + H2O => estrone + H+ + sulfate in the cytosol. MAR02038 (EC 3.1.6.1, 3.1.6.2), encoded by ARSD or STS or ARSL. Closed in the default model.
- estrone + H+ + NADPH + O2 => 4-hydroxyestrone + H2O + NADP+ in the cytosol. MAR02049 (EC 1.14.13.67), encoded by CYP3A4. PMID 9380738, 1449532, 9380738, 9380738, 9380738, 1449532, 1449532, 1449532.
- 4-hydroxyestrone + SAM <=> 4-methoxyestrone + H+ + SAH in the cytosol. MAR02052 (EC 2.1.1.6), encoded by COMT or LRRC51 or TOMT. PMID 9380738, 11559542, 11559542, 11559542, 9380738, 11559542, 9380738, 9380738.
- 4-hydroxyestrone + H+ + H2O2 <=> estrone-3,4-semiquinone + 2 H2O in the cytosol. MAR02076 (EC 1.11.1.7, 1.11.1.8, 1.11.2.2), encoded by MPO or TPO or PRDX6 or EPX or LPO.
- estrone-3,4-semiquinone + O2 => estrone-3,4-quinone + H+ + O2- in the cytosol. MAR02079, no gene assigned. PMID 9380738, 9380738, 9380738.
- 4-hydroxyestrone-2-S-glutathione <=> estrone-3,4-quinone + GSH in the cytosol. MAR02083 (EC 2.5.1.18), encoded by MGST1 or GSTO2 or GSTP1 or MGST2 or GSTT2 or GSTZ1 or GSTT2B or GSTM1 or GSTM5 or GSTM3 or MGST3 or GSTO1 or HPGDS or GSTM4 or GSTA4 or GSTA3 or GSTA5 or GSTK1 or GSTM2 or GSTA1 or GSTA2. PMID 9380738, 12119004, 12119004, 12119004, 9380738, 12119004, 9380738, 9380738.
- 2-hydroxyestrone-1-S-glutathione <=> estrone-2,3-quinone + GSH in the cytosol. MAR02068 (EC 2.5.1.18), encoded by MGST1 or GSTO2 or GSTP1 or MGST2 or GSTT2 or GSTZ1 or GSTT2B or GSTM1 or GSTM5 or GSTM3 or MGST3 or GSTO1 or HPGDS or GSTM4 or GSTA4 or GSTA3 or GSTA5 or GSTK1 or GSTM2 or GSTA1 or GSTA2. PMID 9380738, 12119004, 12119004, 12119004, 12119004, 9380738, 9380738, 9380738.
- 2-hydroxyestrone-4-S-glutathione <=> estrone-2,3-quinone + GSH in the cytosol. MAR02072 (EC 2.5.1.18), encoded by MGST1 or GSTO2 or GSTP1 or MGST2 or GSTT2 or GSTZ1 or GSTT2B or GSTM1 or GSTM5 or GSTM3 or MGST3 or GSTO1 or HPGDS or GSTM4 or GSTA4 or GSTA3 or GSTA5 or GSTK1 or GSTM2 or GSTA1 or GSTA2. PMID 9380738.
- 17beta-estradiol-3,4-quinone + GSH <=> 4-hydroxy-17beta-estradiol-2-S-glutathione in the cytosol. MAR02095 (EC 2.5.1.18), encoded by MGST1 or GSTO2 or GSTP1 or MGST2 or GSTT2 or GSTZ1 or GSTT2B or GSTM1 or GSTM5 or GSTM3 or MGST3 or GSTO1 or HPGDS or GSTM4 or GSTA4 or GSTA3 or GSTA5 or GSTK1 or GSTM2 or GSTA1 or GSTA2. PMID 12119004, 9380738, 9380738, 12119004, 9380738, 12119004, 9380738, 12119004.
- 17beta-estradiol-2,3-quinone + GSH <=> 2-hydroxy-17beta-estradiol-4-S-glutathione in the cytosol. MAR02106 (EC 2.5.1.18), encoded by MGST1 or GSTO2 or GSTP1 or MGST2 or GSTT2 or GSTZ1 or GSTT2B or GSTM1 or GSTM5 or GSTM3 or MGST3 or GSTO1 or HPGDS or GSTM4 or GSTA4 or GSTA3 or GSTA5 or GSTK1 or GSTM2 or GSTA1 or GSTA2. PMID 9705753.
- 17beta-estradiol-2,3-quinone + GSH <=> 2-hydroxy-17beta-estradiol-1-S-glutathione in the cytosol. MAR02110 (EC 2.5.1.18), encoded by MGST1 or GSTO2 or GSTP1 or MGST2 or GSTT2 or GSTZ1 or GSTT2B or GSTM1 or GSTM5 or GSTM3 or MGST3 or GSTO1 or HPGDS or GSTM4 or GSTA4 or GSTA3 or GSTA5 or GSTK1 or GSTM2 or GSTA1 or GSTA2. PMID 9380738.
- estrone + H+ + NADPH + O2 => 16alpha-hydroxyestrone + H2O + NADP+ in the cytosol. MAR02053 (EC 1.14.14.1), encoded by CYP3A43 or CYP2D6 or CYP3A5 or CYP2C18 or CYP2E1 or CYP2J2 or CYP19A1 or CYP1B1 or CYP2C9 or CYP2C8 or CYP1A1 or CYP1A2 or CYP4B1 or CYP2U1 or CYP3A4 or CYP3A7 or CYP2C19 or CYP2S1 or CYP4F11 or CYP4Z1 or CYP4F12 or CYP4X1 or CYP4F8 or CYP2B6 or CYP2F1 or CYP2A13 or CYP2A7 or CYP2A6. PMID 12038704, 10337002.
- estrone + H+ + NADPH + O2 => 2-hydroxyestrone + H2O + NADP+ in the cytosol. MAR02055 (EC 1.14.13.67), encoded by CYP3A4. PMID 9380738, 1449532, 9380738, 1449532, 9380738, 1449532, 9380738, 1449532.
- 2-hydroxyestrone + SAM <=> 2-methoxyestrone + H+ + SAH in the cytosol. MAR02058 (EC 2.1.1.6), encoded by COMT or LRRC51 or TOMT. PMID 11559542, 9380738, 11559542, 9380738, 9380738, 11559542, 11559542, 9380738.
- 2-hydroxy-3-methoxyestrone + H+ + SAH <=> 2-hydroxyestrone + SAM in the cytosol. MAR02060 (EC 2.1.1.6), encoded by COMT or LRRC51 or TOMT. PMID 9380738, 9380738, 11559542, 11559542, 9380738, 9380738, 11559542, 11559542.
- 2-hydroxyestrone + H+ + H2O2 <=> estrone-2,3-semiquinone + 2 H2O in the cytosol. MAR02061 (EC 1.11.1.7, 1.11.1.8, 1.11.2.2), encoded by MPO or TPO or PRDX6 or EPX or LPO.
- estrone-2,3-semiquinone + O2 => estrone-2,3-quinone + H+ + O2- in the cytosol. MAR02064, no gene assigned. PMID 9380738, 9380738, 9380738.
- estradiol-17beta + H+ + NADPH + O2 => 2-hydroxyestradiol-17beta + H2O + NADP+ in the endoplasmic reticulum. MAR02043 (EC 1.14.14.1), encoded by CYP3A43 or CYP2D6 or CYP3A5 or CYP2C18 or CYP2E1 or CYP2J2 or CYP19A1 or CYP1B1 or CYP2C9 or CYP2C8 or CYP1A1 or CYP1A2 or CYP4B1 or CYP2U1 or CYP3A4 or CYP3A7 or CYP2C19 or CYP2S1 or CYP4F11 or CYP4Z1 or CYP4F12 or CYP4X1 or CYP4F8 or CYP2B6 or CYP2F1 or CYP2A13 or CYP2A7 or CYP2A6. PMID 9380738.
- estradiol-17beta + H+ + NADPH + O2 => 4-hydroxy-17beta-estradiol + H2O + NADP+ in the endoplasmic reticulum. MAR02047 (EC 1.14.13.67), encoded by CYP3A4. PMID 1449532, 9380738, 9380738, 1449532, 1449532, 9380738, 9380738, 1449532. Closed in the default model.
- estrone + H+ + NADPH + O2 => 4-hydroxyestrone + H2O + NADP+ in the endoplasmic reticulum. MAR02051 (EC 1.14.13.67), encoded by CYP3A4. PMID 9380738, 1449532, 9380738, 9380738, 9380738, 1449532, 1449532, 1449532.
- 4-hydroxyestrone + H+ + H2O2 <=> estrone-3,4-semiquinone + 2 H2O in the endoplasmic reticulum. MAR02078 (EC 1.11.1.7, 1.11.1.8, 1.11.2.2), encoded by MPO or TPO or PRDX6 or EPX or LPO.
- estrone + H+ + NADPH + O2 => 16alpha-hydroxyestrone + H2O + NADP+ in the endoplasmic reticulum. MAR02054 (EC 1.14.14.1), encoded by CYP3A43 or CYP2D6 or CYP3A5 or CYP2C18 or CYP2E1 or CYP2J2 or CYP19A1 or CYP1B1 or CYP2C9 or CYP2C8 or CYP1A1 or CYP1A2 or CYP4B1 or CYP2U1 or CYP3A4 or CYP3A7 or CYP2C19 or CYP2S1 or CYP4F11 or CYP4Z1 or CYP4F12 or CYP4X1 or CYP4F8 or CYP2B6 or CYP2F1 or CYP2A13 or CYP2A7 or CYP2A6. PMID 12038704, 10337002.
- estrone + H+ + NADPH + O2 => 2-hydroxyestrone + H2O + NADP+ in the endoplasmic reticulum. MAR02057 (EC 1.14.13.67), encoded by CYP3A4. PMID 9380738, 1449532, 9380738, 1449532, 9380738, 1449532, 9380738, 1449532.
- 2-hydroxyestrone + SAM <=> 2-methoxyestrone + H+ + SAH in the endoplasmic reticulum. MAR02059 (EC 2.1.1.6), encoded by COMT or LRRC51 or TOMT. PMID 11559542, 9380738, 11559542, 9380738, 9380738, 11559542, 11559542, 9380738.
- 2-hydroxyestrone + H+ + H2O2 <=> estrone-2,3-semiquinone + 2 H2O in the endoplasmic reticulum. MAR02063 (EC 1.11.1.7, 1.11.1.8, 1.11.2.2), encoded by MPO or TPO or PRDX6 or EPX or LPO.
- 2-hydroxyestrone-1-S-glutathione <=> estrone-2,3-quinone + GSH in the mitochondria. MAR02069 (EC 2.5.1.18), encoded by MGST1 or GSTO2 or GSTP1 or MGST2 or GSTT2 or GSTZ1 or GSTT2B or GSTM1 or GSTM5 or GSTM3 or MGST3 or GSTO1 or HPGDS or GSTM4 or GSTA4 or GSTA3 or GSTA5 or GSTK1 or GSTM2 or GSTA1 or GSTA2. PMID 9380738, 12119004, 12119004, 12119004, 12119004, 9380738, 9380738, 9380738.
- 2-hydroxyestrone-4-S-glutathione <=> estrone-2,3-quinone + GSH in the mitochondria. MAR02073 (EC 2.5.1.18), encoded by MGST1 or GSTO2 or GSTP1 or MGST2 or GSTT2 or GSTZ1 or GSTT2B or GSTM1 or GSTM5 or GSTM3 or MGST3 or GSTO1 or HPGDS or GSTM4 or GSTA4 or GSTA3 or GSTA5 or GSTK1 or GSTM2 or GSTA1 or GSTA2. PMID 9380738.
- 4-hydroxyestrone-2-S-glutathione <=> estrone-3,4-quinone + GSH in the mitochondria. MAR02084 (EC 2.5.1.18), encoded by MGST1 or GSTO2 or GSTP1 or MGST2 or GSTT2 or GSTZ1 or GSTT2B or GSTM1 or GSTM5 or GSTM3 or MGST3 or GSTO1 or HPGDS or GSTM4 or GSTA4 or GSTA3 or GSTA5 or GSTK1 or GSTM2 or GSTA1 or GSTA2. PMID 9380738, 12119004, 12119004, 12119004, 9380738, 12119004, 9380738, 9380738.
- 17beta-estradiol-3,4-quinone + GSH <=> 4-hydroxy-17beta-estradiol-2-S-glutathione in the mitochondria. MAR02096 (EC 2.5.1.18), encoded by MGST1 or GSTO2 or GSTP1 or MGST2 or GSTT2 or GSTZ1 or GSTT2B or GSTM1 or GSTM5 or GSTM3 or MGST3 or GSTO1 or HPGDS or GSTM4 or GSTA4 or GSTA3 or GSTA5 or GSTK1 or GSTM2 or GSTA1 or GSTA2. PMID 12119004, 9380738, 9380738, 12119004, 9380738, 12119004, 9380738, 12119004.
- 17beta-estradiol-2,3-quinone + GSH <=> 2-hydroxy-17beta-estradiol-4-S-glutathione in the mitochondria. MAR02107 (EC 2.5.1.18), encoded by MGST1 or GSTO2 or GSTP1 or MGST2 or GSTT2 or GSTZ1 or GSTT2B or GSTM1 or GSTM5 or GSTM3 or MGST3 or GSTO1 or HPGDS or GSTM4 or GSTA4 or GSTA3 or GSTA5 or GSTK1 or GSTM2 or GSTA1 or GSTA2. PMID 9705753.
- 17beta-estradiol-2,3-quinone + GSH <=> 2-hydroxy-17beta-estradiol-1-S-glutathione in the mitochondria. MAR02111 (EC 2.5.1.18), encoded by MGST1 or GSTO2 or GSTP1 or MGST2 or GSTT2 or GSTZ1 or GSTT2B or GSTM1 or GSTM5 or GSTM3 or MGST3 or GSTO1 or HPGDS or GSTM4 or GSTA4 or GSTA3 or GSTA5 or GSTK1 or GSTM2 or GSTA1 or GSTA2. PMID 9380738.
- 2-hydroxyestrone-1-S-glutathione <=> estrone-2,3-quinone + GSH in the endoplasmic reticulum. MAR02070 (EC 2.5.1.18), encoded by MGST1 or GSTO2 or GSTP1 or MGST2 or GSTT2 or GSTZ1 or GSTT2B or GSTM1 or GSTM5 or GSTM3 or MGST3 or GSTO1 or HPGDS or GSTM4 or GSTA4 or GSTA3 or GSTA5 or GSTK1 or GSTM2 or GSTA1 or GSTA2. PMID 9380738, 12119004, 12119004, 12119004, 12119004, 9380738, 9380738, 9380738.
- 2-hydroxyestrone-4-S-glutathione <=> estrone-2,3-quinone + GSH in the endoplasmic reticulum. MAR02074 (EC 2.5.1.18), encoded by MGST1 or GSTO2 or GSTP1 or MGST2 or GSTT2 or GSTZ1 or GSTT2B or GSTM1 or GSTM5 or GSTM3 or MGST3 or GSTO1 or HPGDS or GSTM4 or GSTA4 or GSTA3 or GSTA5 or GSTK1 or GSTM2 or GSTA1 or GSTA2. PMID 9380738.
- 4-hydroxyestrone-2-S-glutathione <=> estrone-3,4-quinone + GSH in the endoplasmic reticulum. MAR02085 (EC 2.5.1.18), encoded by MGST1 or GSTO2 or GSTP1 or MGST2 or GSTT2 or GSTZ1 or GSTT2B or GSTM1 or GSTM5 or GSTM3 or MGST3 or GSTO1 or HPGDS or GSTM4 or GSTA4 or GSTA3 or GSTA5 or GSTK1 or GSTM2 or GSTA1 or GSTA2. PMID 9380738, 12119004, 12119004, 12119004, 9380738, 12119004, 9380738, 9380738.
- 17beta-estradiol-3,4-quinone + GSH <=> 4-hydroxy-17beta-estradiol-2-S-glutathione in the endoplasmic reticulum. MAR02097 (EC 2.5.1.18), encoded by MGST1 or GSTO2 or GSTP1 or MGST2 or GSTT2 or GSTZ1 or GSTT2B or GSTM1 or GSTM5 or GSTM3 or MGST3 or GSTO1 or HPGDS or GSTM4 or GSTA4 or GSTA3 or GSTA5 or GSTK1 or GSTM2 or GSTA1 or GSTA2. PMID 12119004, 9380738, 9380738, 12119004, 9380738, 12119004, 9380738, 12119004.
- 17beta-estradiol-2,3-quinone + GSH <=> 2-hydroxy-17beta-estradiol-4-S-glutathione in the endoplasmic reticulum. MAR02108 (EC 2.5.1.18), encoded by MGST1 or GSTO2 or GSTP1 or MGST2 or GSTT2 or GSTZ1 or GSTT2B or GSTM1 or GSTM5 or GSTM3 or MGST3 or GSTO1 or HPGDS or GSTM4 or GSTA4 or GSTA3 or GSTA5 or GSTK1 or GSTM2 or GSTA1 or GSTA2. PMID 9705753.
- 17beta-estradiol-2,3-quinone + GSH <=> 2-hydroxy-17beta-estradiol-1-S-glutathione in the endoplasmic reticulum. MAR02112 (EC 2.5.1.18), encoded by MGST1 or GSTO2 or GSTP1 or MGST2 or GSTT2 or GSTZ1 or GSTT2B or GSTM1 or GSTM5 or GSTM3 or MGST3 or GSTO1 or HPGDS or GSTM4 or GSTA4 or GSTA3 or GSTA5 or GSTK1 or GSTM2 or GSTA1 or GSTA2. PMID 9380738.
- 2-hydroxyestrone-1-S-glutathione <=> estrone-2,3-quinone + GSH in the peroxisome. MAR02071 (EC 2.5.1.18), encoded by MGST1 or GSTO2 or GSTP1 or MGST2 or GSTT2 or GSTZ1 or GSTT2B or GSTM1 or GSTM5 or GSTM3 or MGST3 or GSTO1 or HPGDS or GSTM4 or GSTA4 or GSTA3 or GSTA5 or GSTK1 or GSTM2 or GSTA1 or GSTA2. PMID 9380738, 12119004, 12119004, 12119004, 12119004, 9380738, 9380738, 9380738.
- 2-hydroxyestrone-4-S-glutathione <=> estrone-2,3-quinone + GSH in the peroxisome. MAR02075 (EC 2.5.1.18), encoded by MGST1 or GSTO2 or GSTP1 or MGST2 or GSTT2 or GSTZ1 or GSTT2B or GSTM1 or GSTM5 or GSTM3 or MGST3 or GSTO1 or HPGDS or GSTM4 or GSTA4 or GSTA3 or GSTA5 or GSTK1 or GSTM2 or GSTA1 or GSTA2. PMID 9380738.
- 4-hydroxyestrone-2-S-glutathione <=> estrone-3,4-quinone + GSH in the peroxisome. MAR02086 (EC 2.5.1.18), encoded by MGST1 or GSTO2 or GSTP1 or MGST2 or GSTT2 or GSTZ1 or GSTT2B or GSTM1 or GSTM5 or GSTM3 or MGST3 or GSTO1 or HPGDS or GSTM4 or GSTA4 or GSTA3 or GSTA5 or GSTK1 or GSTM2 or GSTA1 or GSTA2. PMID 9380738, 12119004, 12119004, 12119004, 9380738, 12119004, 9380738, 9380738.
- 17beta-estradiol-3,4-quinone + GSH <=> 4-hydroxy-17beta-estradiol-2-S-glutathione in the peroxisome. MAR02098 (EC 2.5.1.18), encoded by MGST1 or GSTO2 or GSTP1 or MGST2 or GSTT2 or GSTZ1 or GSTT2B or GSTM1 or GSTM5 or GSTM3 or MGST3 or GSTO1 or HPGDS or GSTM4 or GSTA4 or GSTA3 or GSTA5 or GSTK1 or GSTM2 or GSTA1 or GSTA2. PMID 12119004, 9380738, 9380738, 12119004, 9380738, 12119004, 9380738, 12119004.
- 17beta-estradiol-2,3-quinone + GSH <=> 2-hydroxy-17beta-estradiol-4-S-glutathione in the peroxisome. MAR02109 (EC 2.5.1.18), encoded by MGST1 or GSTO2 or GSTP1 or MGST2 or GSTT2 or GSTZ1 or GSTT2B or GSTM1 or GSTM5 or GSTM3 or MGST3 or GSTO1 or HPGDS or GSTM4 or GSTA4 or GSTA3 or GSTA5 or GSTK1 or GSTM2 or GSTA1 or GSTA2. PMID 9705753.
- 17beta-estradiol-2,3-quinone + GSH <=> 2-hydroxy-17beta-estradiol-1-S-glutathione in the peroxisome. MAR02113 (EC 2.5.1.18), encoded by MGST1 or GSTO2 or GSTP1 or MGST2 or GSTT2 or GSTZ1 or GSTT2B or GSTM1 or GSTM5 or GSTM3 or MGST3 or GSTO1 or HPGDS or GSTM4 or GSTA4 or GSTA3 or GSTA5 or GSTK1 or GSTM2 or GSTA1 or GSTA2. PMID 9380738.
- 17beta-estradiol-3,4-semiquinone + 2 H2O => 4-hydroxy-17beta-estradiol + H2O2 in the lysosome. MAR02089 (EC 1.11.1.7, 1.11.1.8, 1.11.2.2), encoded by MPO or TPO or PRDX6 or EPX or LPO. Closed in the default model.
- 17beta-estradiol-3,4-semiquinone + O2 => 17beta-estradiol-3,4-quinone + O2- in the cytosol. MAR02091, no gene assigned. PMID 9380738, 9380738, 9380738.
- 17beta-estradiol-2,3-semiquinone + 2 H2O <=> 2-hydroxyestradiol-17beta + H+ + H2O2 in the lysosome. MAR02100 (EC 1.11.1.7, 1.11.1.8, 1.11.2.2), encoded by MPO or TPO or PRDX6 or EPX or LPO.
- 17beta-estradiol-2,3-semiquinone + O2 => 17beta-estradiol-2,3-quinone + H+ + O2- in the cytosol. MAR02102, no gene assigned. PMID 9380738, 9380738, 9380738.